Pathway: Carbapenem biosynthesis - Campylobacter coli FB1
KEGG pathway ccof00332
Organism: Campylobacter coli FB1 (Prokaryotes > Bacteria > Campylobacterota > Campylobacter)
Derived from the reference map by orthology, which does not show that the pathway is active here.
Class: Metabolism > Biosynthesis of other secondary metabolites

Carbapenems are broad-spectrum beta-lactam antibiotics, which are often considered as the antibiotics of last resort. A naturally occurring carbapenem, thienamycin, was first discovered in Streptomyces cattleya. This diagram shows how a simple carbapenem, carbapenem-3-carboxylate, is synthesized from malonyl-CoA and pyrroline-5-carboxylate. For structurally complex carbapenems, such as thienamycin, olivanic acid, epi-thienamycin and carbapenems of the OA-6129 group, uncertainty remains about the mechanism and timing for the inversion of the C-5 carbapenam bridgehead, the desaturation of the C-2/C-3 bond and the attachment of the C-2 and C-6 side chains.

## Reactions
L-Glutamate => L-Glutamyl 5-phosphate. ATP + L-Glutamate <=> ADP + L-Glutamyl 5-phosphate (R00239, EC 2.7.2.11). Catalysed by glutamate 5-kinase: proB (VC76_08265).
L-Glutamyl 5-phosphate => L-Glutamate 5-semialdehyde. L-Glutamate 5-semialdehyde + Orthophosphate + NADP+ <=> L-Glutamyl 5-phosphate + NADPH + H+ (R03313, EC 1.2.1.41). Catalysed by glutamate-5-semialdehyde dehydrogenase: proA (VC76_02880).
